One subsystem of model1 (xw685813-arch/ecixeh674), a genome-scale metabolic model of an organism or community that the file does not name: 6 reactions and 4 genes.
The model file names no subsystems; reactions are grouped by the subsystem or pathway that their identifiers have in BiGG, VMH, KEGG or MetaCyc, so a group may be only a fragment of its pathway.

1. NADH dehydrogenase (menaquinone-8 & 0 protons), EC 1.6.5.3
   NADH + H+ + Menaquinone 8 -> NAD + Menaquinol 8  (cytosol)
   Genes: yuan-3zusi.CDS.1741

2. lactate oxidation, EC 1.1.2.3
   L-Lactate + Ubiquinone-8 -> Pyruvate + Ubiquinol-8  (cytosol)
   Genes: yuan-3zusi.CDS.1292 and yuan-3zusi.CDS.3086

3. L-Lactate dehydrogenase (menaquinone), EC 1.1.2.3
   L-Lactate + Menaquinone 8 -> Pyruvate + Menaquinol 8  (cytosol)
   Genes: yuan-3zusi.CDS.3086 and yuan-3zusi.CDS.1292

4. polyphosphate kinase, EC 2.7.4.1
   ATP + PPi + H+ <-> ADP + Triphosphate  (cytosol)
   Genes: yuan-3zusi.CDS.3120

5. quinone reductase, EC 1.6.5.3, 1.6.5.2
   NADH + H+ + 2-Demethylmenaquinone 8 -> NAD + 2-Demethylmenaquinol 8  (cytosol)
   Genes: yuan-3zusi.CDS.1741

6. NADH dehydrogenase (demethylmenaquinone-8 & 2.8 protons), EC 1.6.5.3
   2-Demethylmenaquinol 8 [cytosol] + NAD [cytosol] + 2.8 H+ [extracellular space] -> NADH [cytosol] + 2-Demethylmenaquinone 8 [cytosol] + 3.8 H+ [cytosol]

Subsystem: Oxidative Phosphorylation